filtered-Reactions.tbl (DriesClose/Validation-PaRMMoSaHN): glucosinolate biosynthesis from hexahomomethionine
Organism: an organism or community that the file does not name
7 reactions and 5 genes.

reaction | equation | compartment | EC | gene rule | PMID
rxn00566_c0: L-Cysteine hydrogen-sulfide-lyase (deaminating; pyruvate-forming) | H2O + L-Cysteine -> H+ + Pyruvate + NH3 + H2S | cytosol | 4.4.1.1, 4.2.1.15 | EGBHEG_14115 or EGBHEG_16955 or EGBHEG_23870 or EGBHEG_23875 or EGBHEG_25975 | -
rxn01735_c0: L-Cystine L-Cysteine-lyase (deaminating) | H2O + L-Cystine <-> Pyruvate + NH3 + Thiocysteine | cytosol | 4.4.1.1, 4.2.1.15 | EGBHEG_14115 or EGBHEG_16955 or EGBHEG_23870 or EGBHEG_23875 or EGBHEG_25975 | -
rxn00950_c0: Cystathionine L-homocysteine-lyase (deaminating) | H2O + Cystathionine -> Pyruvate + NH3 + Homocysteine | cytosol | 4.4.1.13, 4.4.1.6, 4.4.1.8 | EGBHEG_14115 or EGBHEG_16955 or EGBHEG_23875 or EGBHEG_25975 | -
rxn03379_c0: Selenocystathionine L-homocysteine-lyase (deaminating) | H2O + Selenocystathionine -> Pyruvate + NH3 + Selenohomocysteine | cytosol | 4.4.1.13, 4.4.1.6, 4.4.1.8 | EGBHEG_14115 or EGBHEG_16955 or EGBHEG_23875 or EGBHEG_25975 | -
rxn06282_c0: S-Alkyl-L-cysteine alkylthiol-lyase (deaminating) | H2O + H+ + S-Alkyl-L-cysteine -> Pyruvate + NH3 + Alkyl thiol | cytosol | 4.4.1.13, 4.4.1.6, 4.4.1.8 | EGBHEG_14115 or EGBHEG_16955 or EGBHEG_23875 or EGBHEG_25975 | -
rxn06404_c0: RS-CH2-CH(NH3+)COO- thiol-lyase (deaminating) | H2O + H+ + S-Aryl-L-cysteine -> Pyruvate + NH3 + RSH | cytosol | 4.4.1.13, 4.4.1.6, 4.4.1.8 | EGBHEG_14115 or EGBHEG_16955 or EGBHEG_23875 or EGBHEG_25975 | -
rxn15166_c0: L-cystathionine L-homocysteine-lyase (deaminating; pyruvate-forming) | H2O + (2R)-2-azaniumyl-4-{[(2R)-2-azaniumyl-2-carboxylatoethyl]sulfanyl}butanoate -> Pyruvate + NH3 + Homocysteine | cytosol | 4.4.1.13, 4.4.1.6, 4.4.1.8 | EGBHEG_14115 or EGBHEG_16955 or EGBHEG_23875 or EGBHEG_25975 | -

Genes: EGBHEG_14115, EGBHEG_16955, EGBHEG_23870, EGBHEG_23875, EGBHEG_25975